Transport in Mus musculus (part 1 of 3)
Subsystem of RAW264_7_v3 (chebaleksandr/MACROPHAGE_BI_2018), a genome-scale metabolic model of Mus musculus. It holds 476 reactions and 190 genes.

1. 5-glutamyl-10FTHF transport, mitochondrial
   10-formyltetrahydrofolate-[Glu](5) [mitochondrion] => 10-formyltetrahydrofolate-[Glu](5) [cytoplasm]

2. 5-glutamyl-10FTHF transport, lysosomal
   10-formyltetrahydrofolate-[Glu](5) [cytoplasm] => 10-formyltetrahydrofolate-[Glu](5) [lysosome]

3. 10-Formyltetrahydrofolate lysosomal transport via diffusion
   10-Formyltetrahydrofolate [cytoplasm] <=> 10-Formyltetrahydrofolate [lysosome]

4. 10-Formyltetrahydrofolate mitochondrial transport via diffusion
   10-Formyltetrahydrofolate [cytoplasm] <=> 10-Formyltetrahydrofolate [mitochondrion]

5. N1-Methylnicotinamide transport
   1-Methylnicotinamide [cytoplasm] + ATP [cytoplasm] + H2O [cytoplasm] => 1-Methylnicotinamide [extracellular] + ADP [cytoplasm] + H+ [cytoplasm] + Phosphate [cytoplasm]

6. 2 hydroxybutyrate cotransport with proton
   2-Hydroxybutyrate [extracellular] + H+ [extracellular] <=> 2-Hydroxybutyrate [cytoplasm] + H+ [cytoplasm]
   Genes: (Slc16a3) or (Slc16a7) or (Slc16a1)

7. 3,4-Dihydroxyphenylethyleneglycol transport (diffusion)
   3;4-Dihydroxyphenylethyleneglycol [cytoplasm] <=> 3;4-Dihydroxyphenylethyleneglycol [extracellular]

8. 3,4-Dihydroxy-L-phenylalanine transport
   3;4-Dihydroxy-L-phenylalanine [extracellular] <=> 3;4-Dihydroxy-L-phenylalanine [cytoplasm]
   Genes: Slc16a10

9. 3-methyl-2-oxobutanoate mitochondrial transport via proton symport
   3-Methyl-2-oxobutanoate [cytoplasm] + H+ [cytoplasm] => 3-Methyl-2-oxobutanoate [mitochondrion] + H+ [mitochondrion]

10. 3-Methyl-2-oxopentanoate mitochondrial transport via proton symport
   (S)-3-Methyl-2-oxopentanoate [cytoplasm] + H+ [cytoplasm] => (S)-3-Methyl-2-oxopentanoate [mitochondrion] + H+ [mitochondrion]

11. 4-methyl-2-oxopentanoate mitochondrial transport  via proton symport
   4-Methyl-2-oxopentanoate [cytoplasm] + H+ [cytoplasm] => 4-Methyl-2-oxopentanoate [mitochondrion] + H+ [mitochondrion]

12. 5-Methyltetrahydrofolate transport via receptor binding and protolysis
   5-Methyltetrahydrofolate [extracellular] <=> 5-Methyltetrahydrofolate [cytoplasm]
   Genes: (Folr1) or (Folr1) or (Folr1) or (Folr1) or (S0001) or (Folr1) or (S0001) or (Folr1)

13. 5-methyltetrahydrofolate transport via anion exchange
   5-Methyltetrahydrofolate [extracellular] + hydroxide ion [cytoplasm] <=> 5-Methyltetrahydrofolate [cytoplasm] + hydroxide ion [extracellular]
   Genes: (Slc19a1) or (Slc19a1)

14. Folate transport via anion exchange
   Folate [extracellular] + hydroxide ion [cytoplasm] <=> Folate [cytoplasm] + hydroxide ion [extracellular]
   Genes: (Slc19a1) or (Slc19a1)

15. Tetrahydrofolate transport via anion exchange
   hydroxide ion [cytoplasm] + 5;6;7;8-Tetrahydrofolate [extracellular] <=> hydroxide ion [extracellular] + 5;6;7;8-Tetrahydrofolate [cytoplasm]
   Genes: (Slc19a1) or (Slc19a1)

16. Thiamine triphosphate transport in via anion antiport
   3 hydroxide ion [extracellular] + Thiamin triphosphate [cytoplasm] => 3 hydroxide ion [cytoplasm] + Thiamin triphosphate [extracellular]
   Genes: (Slc19a1) or (Slc19a1)

17. Chloride transport via hydroxide countertransport (2:1)
   2 Chloride [extracellular] + hydroxide ion [cytoplasm] => 2 Chloride [cytoplasm] + hydroxide ion [extracellular]
   Genes: (Slc26a6) or (Slc26a6) or (Slc26a6)

18. GLYt7(211)r
   Chloride [extracellular] + Glycine [extracellular] + 2 Sodium [extracellular] <=> Chloride [cytoplasm] + Glycine [cytoplasm] + 2 Sodium [cytoplasm]
   Genes: (Slc6a9) or (Slc6a9)

19. GLYt7(311)r
   Chloride [extracellular] + Glycine [extracellular] + 3 Sodium [extracellular] <=> Chloride [cytoplasm] + Glycine [cytoplasm] + 3 Sodium [cytoplasm]
   Genes: Slc6a5

20. Bicarbonate transport (Cl-/HCO3- exchange)
   Chloride [cytoplasm] + Bicarbonate [extracellular] <=> Chloride [extracellular] + Bicarbonate [cytoplasm]
   Genes: (Slc4a2) or (Slc4a9) or (Slc4a1) or (Slc4a3) or (Slc4a3)

21. Chloride transport via formate countertransport
   Chloride [extracellular] + 2 Formate [cytoplasm] => Chloride [cytoplasm] + 2 Formate [extracellular]
   Genes: Slc26a4

22. K+-Cl- cotransporter (NH4+)
   Chloride [extracellular] + Ammonium [extracellular] <=> Chloride [cytoplasm] + Ammonium [cytoplasm]
   Genes: (Slc12a4) or (Slc12a7) or (Slc12a6)

23. K+-Cl- cotransport
   Chloride [extracellular] + potassium [extracellular] <=> Chloride [cytoplasm] + potassium [cytoplasm]
   Genes: (Slc12a7) or (Slc12a5) or (Slc12a6) or (Slc12a4)

24. Na+-K+-Cl- cotransport (NH4+)
   2 Chloride [extracellular] + Sodium [extracellular] + Ammonium [extracellular] <=> 2 Chloride [cytoplasm] + Sodium [cytoplasm] + Ammonium [cytoplasm]
   Genes: (Slc12a1) or (Slc12a2)

25. Na+-K+-Cl- cotransport
   2 Chloride [extracellular] + potassium [extracellular] + Sodium [extracellular] <=> 2 Chloride [cytoplasm] + potassium [cytoplasm] + Sodium [cytoplasm]
   Genes: (Slc12a1) or (Slc12a2)

26. Sulfate transport via chloride countertransport (2:1)
   Chloride [cytoplasm] + 2 Sulfate [extracellular] => Chloride [extracellular] + 2 Sulfate [cytoplasm]
   Genes: (Slc26a6) or (Slc26a6) or (Slc26a6)

27. Chloride transport via formate countertransport (2:1)
   2 Chloride [extracellular] + Formate [cytoplasm] => 2 Chloride [cytoplasm] + Formate [extracellular]
   Genes: (Slc26a6) or (Slc26a6) or (Slc26a6)

28. Chloride transport via bicarbonate countertransport (2:1)
   2 Chloride [extracellular] + Bicarbonate [cytoplasm] => 2 Chloride [cytoplasm] + Bicarbonate [extracellular]
   Genes: (Slc26a6) or (Slc26a6) or (Slc26a6)

29. Bicarbonate transport (Na/HCO3 1:2 cotransport)
   2 Bicarbonate [extracellular] + Sodium [extracellular] <=> 2 Bicarbonate [cytoplasm] + Sodium [cytoplasm]
   Genes: (Slc4a5) or (Slc4a4) or (Slc4a5) or (Slc4a5) or (Slc4a5)

30. Bicarbonate transport (Na/HCO3 1:3 cotransport)
   3 Bicarbonate [extracellular] + Sodium [extracellular] <=> 3 Bicarbonate [cytoplasm] + Sodium [cytoplasm]
   Genes: (Slc4a5) or (Slc4a4) or (Slc4a5) or (Slc4a5) or (Slc4a5)

31. Bilirubin transport via bicarbonate countertransport
   Bilirubin [extracellular] + Bicarbonate [cytoplasm] <=> Bilirubin [cytoplasm] + Bicarbonate [extracellular]
   Genes: Slco1b2

32. Estradiol glucuronide transport via bicarbonate countertransport
   estradiol glucuronide [extracellular] + Bicarbonate [cytoplasm] <=> estradiol glucuronide [cytoplasm] + Bicarbonate [extracellular]
   Genes: (Slco1b2) or (Slco4a1) or (S0001) or (Slco1a4) or (Slco1c1)

33. Estrone 3-sulfate transport via bicarbonate countertransport
   Estrone 3-sulfate [extracellular] + Bicarbonate [cytoplasm] <=> Estrone 3-sulfate [cytoplasm] + Bicarbonate [extracellular]
   Genes: (Slco2b1) or (S0001) or (Slco1c1) or (Slco1a4) or (Slco3a1) or (Slco4a1) or (Slco1b2)

34. Glycocholate transport via bicarbonate countertransport
   glycocholate [extracellular] + Bicarbonate [cytoplasm] <=> glycocholate [cytoplasm] + Bicarbonate [extracellular]
   Genes: (Slco1a4) or (Slco1b2) or (S0001)

35. Bile acid intracellular transport
   glycocholate [extracellular] <=> glycocholate [cytoplasm]

36. Bile acid intracellular transport
   glycocholate [peroxisome] <=> glycocholate [cytoplasm]

37. Bicarbonate transport (Na/HCO3 cotransport)
   Bicarbonate [extracellular] + Sodium [extracellular] <=> Bicarbonate [cytoplasm] + Sodium [cytoplasm]
   Genes: Slc4a7

38. Chloride transport via bicarbonate countertransport
   Chloride [extracellular] + 2 Bicarbonate [cytoplasm] => Chloride [cytoplasm] + 2 Bicarbonate [extracellular]
   Genes: (Slc26a8) or (Slc26a4) or (Slc26a8) or (Slc26a9) or (Slc26a3) or (Slc26a9) or (Slc26a2) or (Slc26a7) or (Slc26a7)

39. Prostaglandin transport via bicarbonate countertransport
   Bicarbonate [cytoplasm] + Prostaglandin E2 [extracellular] <=> Bicarbonate [extracellular] + Prostaglandin E2 [cytoplasm]
   Genes: (Slco4a1) or (Slco2a1) or (Slco3a1) or (Slco1a4)

40. Taurocholate transport via bicarbonate countertransport
   Bicarbonate [cytoplasm] + taurocholic acid [extracellular] <=> Bicarbonate [extracellular] + taurocholic acid [cytoplasm]
   Genes: (Slco4a1) or (Slco1a4) or (Slco1b2) or (S0001)

41. T4 transport via bicarbonate countertransport
   Bicarbonate [cytoplasm] + L-Thyroxine [extracellular] <=> Bicarbonate [extracellular] + L-Thyroxine [cytoplasm]
   Genes: (Slco1c1) or (Slco1a4) or (Slco4a1) or (S0001)

42. T3 transport via bicarbonate countertransport
   Bicarbonate [cytoplasm] + Triiodothyronine [extracellular] <=> Bicarbonate [extracellular] + Triiodothyronine [cytoplasm]
   Genes: (Slco1b2) or (Slco4a1) or (S0001) or (Slco1a4) or (Slco1c1)

43. T3 transport via facilitated diffusion
   Triiodothyronine [extracellular] <=> Triiodothyronine [cytoplasm]
   Genes: Slc16a2

44. T4 transport via facilitated diffusion
   L-Thyroxine [extracellular] <=> L-Thyroxine [cytoplasm]
   Genes: Slc16a2

45. Bile acid intracellular transport
   taurocholic acid [extracellular] <=> taurocholic acid [cytoplasm]

46. Prostaglandin uniport
   Prostaglandin E2 [extracellular] <=> Prostaglandin E2 [cytoplasm]
   Genes: (Slc22a2) or (Slc22a2) or (Slc22a1)

47. Oxalate transport via bicarbonate countertransport
   2 Bicarbonate [cytoplasm] + Oxalate [extracellular] => 2 Bicarbonate [extracellular] + Oxalate [cytoplasm]
   Genes: (Slc26a2) or (Slc26a1) or (Slc26a1) or (Slc26a1) or (Slc26a3)

48. Chloride transport via oxalate countertransport (2:1)
   2 Chloride [extracellular] + Oxalate [cytoplasm] => 2 Chloride [cytoplasm] + Oxalate [extracellular]
   Genes: (Slc26a6) or (Slc26a6) or (Slc26a6)

49. Sulfate transport via oxalate countertransport (2:1)
   Oxalate [cytoplasm] + 2 Sulfate [extracellular] => Oxalate [extracellular] + 2 Sulfate [cytoplasm]
   Genes: (Slc26a6) or (Slc26a6) or (Slc26a6)

50. Fumarate:sulfate antiport, mitochondrial
   Fumarate [cytoplasm] + Sulfate [mitochondrion] <=> Fumarate [mitochondrion] + Sulfate [cytoplasm]
   Genes: Slc25a10

51. Fumarate:sulfite antiport, mitochondrial
   Fumarate [cytoplasm] + Sulfite [mitochondrion] <=> Fumarate [mitochondrion] + Sulfite [cytoplasm]
   Genes: Slc25a10

52. Fumarate:thiosulfate antiport, mitochondrial
   Fumarate [cytoplasm] + Thiosulfate [mitochondrion] <=> Fumarate [mitochondrion] + Thiosulfate [cytoplasm]
   Genes: Slc25a10

53. Fumarate transport, mitochondrial
   Fumarate [cytoplasm] + Phosphate [mitochondrion] <=> Fumarate [mitochondrion] + Phosphate [cytoplasm]
   Genes: Slc25a10

54. Malate:thiosulfate antiport, mitochondrial
   L-Malate [cytoplasm] + Thiosulfate [mitochondrion] <=> L-Malate [mitochondrion] + Thiosulfate [cytoplasm]
   Genes: Slc25a10

55. Dicarboxylate/tricarboxylate carrier (mal:akg), mitochondrial
   2-Oxoglutarate [mitochondrion] + L-Malate [cytoplasm] <=> 2-Oxoglutarate [cytoplasm] + L-Malate [mitochondrion]
   Genes: Slc25a11

56. Citrate transport  mitochondrial
   Citrate [cytoplasm] + L-Malate [mitochondrion] <=> Citrate [mitochondrion] + L-Malate [cytoplasm]
   Genes: Slc25a1

57. Citrate transport  mitochondrial
   Citrate [cytoplasm] + Phosphoenolpyruvate [mitochondrion] <=> Citrate [mitochondrion] + Phosphoenolpyruvate [cytoplasm]
   Genes: Slc25a1

58. Malate:sulfite antiport, mitochondrial
   L-Malate [cytoplasm] + Sulfite [mitochondrion] <=> L-Malate [mitochondrion] + Sulfite [cytoplasm]
   Genes: Slc25a10

59. Malate:sulfate antiport, mitochondrial
   L-Malate [cytoplasm] + Sulfate [mitochondrion] <=> L-Malate [mitochondrion] + Sulfate [cytoplasm]
   Genes: Slc25a10

60. Malate transport  mitochondrial
   L-Malate [cytoplasm] + Phosphate [mitochondrion] <=> L-Malate [mitochondrion] + Phosphate [cytoplasm]
   Genes: Slc25a10

61. Sulfate transport via sodium symport
   2 Sodium [extracellular] + Sulfate [extracellular] <=> 2 Sodium [cytoplasm] + Sulfate [cytoplasm]
   Genes: Slc13a4

62. Sulfate transport via bicarbonate countertransport
   2 Bicarbonate [cytoplasm] + Sulfate [extracellular] => 2 Bicarbonate [extracellular] + Sulfate [cytoplasm]
   Genes: (Slc26a7) or (Slc26a9) or (Slc26a2) or (Slc26a7) or (Slc26a8) or (Slc26a11) or (Slc26a1) or (Slc26a8) or (Slc26a1) or (Slc26a1) or (Slc26a9) or (Slc26a3)

63. Chloride transport via iodide countertransport
   Chloride [extracellular] + 2 Iodide [cytoplasm] => Chloride [cytoplasm] + 2 Iodide [extracellular]
   Genes: Slc26a4

64. Na+ / iodide cotransport
   Iodide [extracellular] + 2 Sodium [extracellular] <=> Iodide [cytoplasm] + 2 Sodium [cytoplasm]
   Genes: Slc5a5

65. Na+/Ca2+-K+ exchange
   Calcium [extracellular] + potassium [extracellular] + 4 Sodium [cytoplasm] <=> Calcium [cytoplasm] + potassium [cytoplasm] + 4 Sodium [extracellular]
   Genes: (Slc24a4) or (Slc24a3) or (Slc24a1) or (Slc24a4) or (Slc24a2) or (Slc24a4)

66. Calcium / sodium antiporter (1:3), reversible
   Calcium [cytoplasm] + 3 Sodium [extracellular] <=> Calcium [extracellular] + 3 Sodium [cytoplasm]
   Genes: (Slc8a3) or (Slc8a3) or (Slc8a3) or (Slc8a1) or (Slc8a3) or (Slc8a3) or (Slc8a2) or (Slc8a3)

67. SRTNt6(2)r
   2 potassium [cytoplasm] + 2 Sodium [extracellular] + Serotonin [extracellular] <=> 2 potassium [extracellular] + 2 Sodium [cytoplasm] + Serotonin [cytoplasm]
   Genes: Slc6a4

68. H+/K+ gastric/non-gastric P-ATPase and ABC ATPase, EC 3.6.3.10, 3.6.3.12
   ATP [cytoplasm] + H2O [cytoplasm] + potassium [extracellular] => ADP [cytoplasm] + H+ [extracellular] + potassium [cytoplasm] + Phosphate [cytoplasm]
   Genes: Atp4a and Atp4b

69. Na+/K+ exchanging ATPase, EC 3.6.3.9
   ATP [cytoplasm] + H2O [cytoplasm] + 2 potassium [extracellular] + 3 Sodium [cytoplasm] => ADP [cytoplasm] + H+ [cytoplasm] + 2 potassium [cytoplasm] + 3 Sodium [extracellular] + Phosphate [cytoplasm]
   Genes: (Atp1b1 and Atp1a3) or (Atp1a2 and Atp1b4) or (Atp1a1 and Atp1b3) or (Atp1b1 and S0001) or (Atp1b2 and Atp1a3) or (Atp1b2 and Atp1a1) or (Atp1b2 and Atp1a2) or (Atp1b1 and Atp1a1) or (Atp1b4 and Atp1a1) or (Atp1b4 and S0001) or (Atp1b1 and Atp1a2)

70. D-alanine/glycine reversible exchange
   D-Alanine [extracellular] + Glycine [cytoplasm] <=> D-Alanine [cytoplasm] + Glycine [extracellular]
   Genes: (Slc7a10) and (Slc3a2)

71. L-alanine/glutamine reversible exchange
   D-Alanine [extracellular] + L-Glutamine [cytoplasm] <=> D-Alanine [cytoplasm] + L-Glutamine [extracellular]
   Genes: (Slc7a10) and (Slc3a2)

72. D-alanine transport via proton symport
   D-Alanine [extracellular] + H+ [extracellular] <=> D-Alanine [cytoplasm] + H+ [cytoplasm]
   Genes: Slc36a1

73. L-alanine/glutamine reversible exchange
   L-Alanine [extracellular] + L-Glutamine [cytoplasm] <=> L-Alanine [cytoplasm] + L-Glutamine [extracellular]
   Genes: (Slc3a2) and (Slc7a10)

74. L-alanine/glycine reversible exchange
   L-Alanine [extracellular] + Glycine [cytoplasm] <=> L-Alanine [cytoplasm] + Glycine [extracellular]
   Genes: (Slc7a10) and (Slc3a2)

75. L alanine reversible transport via proton symport
   L-Alanine [extracellular] + H+ [extracellular] <=> L-Alanine [cytoplasm] + H+ [cytoplasm]
   Genes: Slc36a1

76. Alanine transport (Na, H coupled)
   L-Alanine [extracellular] + H+ [cytoplasm] + 2 Sodium [extracellular] <=> L-Alanine [cytoplasm] + H+ [extracellular] + 2 Sodium [cytoplasm]
   Genes: (Slc38a5) or (Slc38a3)

77. L-alanine/L-asparagine Na-dependent exchange (Asn-L in)
   L-Alanine [cytoplasm] + L-Asparagine [extracellular] + Sodium [extracellular] => L-Alanine [extracellular] + L-Asparagine [cytoplasm] + Sodium [cytoplasm]
   Genes: Slc1a5

78. L-alanine/L-asparagine Na-dependent exchange (Ala-L in)
   L-Alanine [extracellular] + L-Asparagine [cytoplasm] + Sodium [extracellular] => L-Alanine [cytoplasm] + L-Asparagine [extracellular] + Sodium [cytoplasm]
   Genes: Slc1a5

79. L-alanine/L-cysteine Na-dependent exchange (Cys-L in)
   L-Alanine [cytoplasm] + L-Cysteine [extracellular] + Sodium [extracellular] => L-Alanine [extracellular] + L-Cysteine [cytoplasm] + Sodium [cytoplasm]
   Genes: (Slc1a4) or (Slc1a5)

80. L-alanine/L-cysteine Na-dependent exchange (Ala-L in)
   L-Alanine [extracellular] + L-Cysteine [cytoplasm] + Sodium [extracellular] => L-Alanine [cytoplasm] + L-Cysteine [extracellular] + Sodium [cytoplasm]
   Genes: (Slc1a4) or (Slc1a5)

81. L-alanine/L-glutamine Na-dependent exchange (Gln-L in)
   L-Alanine [cytoplasm] + L-Glutamine [extracellular] + Sodium [extracellular] => L-Alanine [extracellular] + L-Glutamine [cytoplasm] + Sodium [cytoplasm]
   Genes: Slc1a5

82. L-alanine/L-glutamine Na-dependent exchange (Ala-L in)
   L-Alanine [extracellular] + L-Glutamine [cytoplasm] + Sodium [extracellular] => L-Alanine [cytoplasm] + L-Glutamine [extracellular] + Sodium [cytoplasm]
   Genes: Slc1a5

83. L-alanine/L-serine Na-dependent exchange (Ser-L in)
   L-Alanine [cytoplasm] + Sodium [extracellular] + L-Serine [extracellular] => L-Alanine [extracellular] + Sodium [cytoplasm] + L-Serine [cytoplasm]
   Genes: (Slc1a4) or (Slc1a5)

84. L-alanine/L-serine Na-dependent exchange (Ala-L in)
   L-Alanine [extracellular] + Sodium [extracellular] + L-Serine [cytoplasm] => L-Alanine [cytoplasm] + Sodium [cytoplasm] + L-Serine [extracellular]
   Genes: (Slc1a4) or (Slc1a5)

85. L-alanine/L-threonine Na-dependent exchange (Thr-L in)
   L-Alanine [cytoplasm] + Sodium [extracellular] + L-Threonine [extracellular] => L-Alanine [extracellular] + Sodium [cytoplasm] + L-Threonine [cytoplasm]
   Genes: (Slc1a4) or (Slc1a5)

86. L-alanine/L-threonine Na-dependent exchange (Ala-L in)
   L-Alanine [extracellular] + Sodium [extracellular] + L-Threonine [cytoplasm] => L-Alanine [cytoplasm] + Sodium [cytoplasm] + L-Threonine [extracellular]
   Genes: (Slc1a4) or (Slc1a5)

87. L-threonine/L-asparagine Na-dependent exchange (Thr-L in)
   L-Asparagine [cytoplasm] + Sodium [extracellular] + L-Threonine [extracellular] => L-Asparagine [extracellular] + Sodium [cytoplasm] + L-Threonine [cytoplasm]
   Genes: Slc1a5

88. L-cysteine/L-asparagine Na-dependent exchange (Asn-L in)
   L-Asparagine [extracellular] + L-Cysteine [cytoplasm] + Sodium [extracellular] => L-Asparagine [cytoplasm] + L-Cysteine [extracellular] + Sodium [cytoplasm]
   Genes: Slc1a5

89. Asparagine transport (Na, H coupled)
   L-Asparagine [extracellular] + H+ [cytoplasm] + 2 Sodium [extracellular] <=> L-Asparagine [cytoplasm] + H+ [extracellular] + 2 Sodium [cytoplasm]
   Genes: (Slc38a5) or (Slc38a3)

90. L-cysteine/L-asparagine Na-dependent exchange (Cys-L in)
   L-Asparagine [cytoplasm] + L-Cysteine [extracellular] + Sodium [extracellular] => L-Asparagine [extracellular] + L-Cysteine [cytoplasm] + Sodium [cytoplasm]
   Genes: Slc1a5

91. L-glutamine/L-asparagine Na-dependent exchange (Asn-L in)
   L-Asparagine [extracellular] + L-Glutamine [cytoplasm] + Sodium [extracellular] => L-Asparagine [cytoplasm] + L-Glutamine [extracellular] + Sodium [cytoplasm]
   Genes: Slc1a5

92. L-glutamine/L-asparagine Na-dependent exchange (Gln-L in)
   L-Asparagine [cytoplasm] + L-Glutamine [extracellular] + Sodium [extracellular] => L-Asparagine [extracellular] + L-Glutamine [cytoplasm] + Sodium [cytoplasm]
   Genes: Slc1a5

93. L-serine/L-asparagine Na-dependent exchange (Asn-L in)
   L-Asparagine [extracellular] + Sodium [extracellular] + L-Serine [cytoplasm] => L-Asparagine [cytoplasm] + Sodium [cytoplasm] + L-Serine [extracellular]
   Genes: Slc1a5

94. L-serine/L-asparagine Na-dependent exchange (Ser-L in)
   L-Asparagine [cytoplasm] + Sodium [extracellular] + L-Serine [extracellular] => L-Asparagine [extracellular] + Sodium [cytoplasm] + L-Serine [cytoplasm]
   Genes: Slc1a5

95. L-threonine/L-asparagine Na-dependent exchange (Asn-L in)
   L-Asparagine [extracellular] + Sodium [extracellular] + L-Threonine [cytoplasm] => L-Asparagine [cytoplasm] + Sodium [cytoplasm] + L-Threonine [extracellular]
   Genes: Slc1a5

96. L-cysteine/L-threonine Na-dependent exchange (Thr-L in)
   L-Cysteine [cytoplasm] + Sodium [extracellular] + L-Threonine [extracellular] => L-Cysteine [extracellular] + Sodium [cytoplasm] + L-Threonine [cytoplasm]
   Genes: (Slc1a4) or (Slc1a5)

97. L-cysteine/L-glutamine Na-dependent exchange (Cys-L in)
   L-Cysteine [extracellular] + L-Glutamine [cytoplasm] + Sodium [extracellular] => L-Cysteine [cytoplasm] + L-Glutamine [extracellular] + Sodium [cytoplasm]
   Genes: Slc1a5

98. L-cysteine/L-glutamine reversible exchanger
   L-Cysteine [extracellular] + L-Glutamine [cytoplasm] <=> L-Cysteine [cytoplasm] + L-Glutamine [extracellular]
   Genes: (Slc3a2) and (Slc7a10)

99. L-cysteine/glycine exchanger
   L-Cysteine [cytoplasm] + Glycine [extracellular] => L-Cysteine [extracellular] + Glycine [cytoplasm]
   Genes: (Slc3a2) and (Slc7a8) or (Slc3a2) and (Slc7a8)

100. CYSGLYexR
   L-Cysteine [cytoplasm] + Glycine [extracellular] <=> L-Cysteine [extracellular] + Glycine [cytoplasm]
   Genes: (Slc7a10) and (Slc3a2)

101. L-serine/L-cysteine Na-dependent exchange (Cys-L in)
   L-Cysteine [extracellular] + Sodium [extracellular] + L-Serine [cytoplasm] => L-Cysteine [cytoplasm] + Sodium [cytoplasm] + L-Serine [extracellular]
   Genes: (Slc1a4) or (Slc1a5)

102. L-cysteine transport via diffusion (extracellular to cytosol)
   L-Cysteine [extracellular] <=> L-Cysteine [cytoplasm]
   Genes: Slc43a2

103. L-cysteine/L-glutamine Na-dependent exchange (Gln-L in)
   L-Cysteine [cytoplasm] + L-Glutamine [extracellular] + Sodium [extracellular] => L-Cysteine [extracellular] + L-Glutamine [cytoplasm] + Sodium [cytoplasm]
   Genes: Slc1a5

104. L-cysteine/L-threonine Na-dependent exchange (Cys-L in)
   L-Cysteine [extracellular] + Sodium [extracellular] + L-Threonine [cytoplasm] => L-Cysteine [cytoplasm] + Sodium [cytoplasm] + L-Threonine [extracellular]
   Genes: (Slc1a4) or (Slc1a5)

105. L-serine/L-cysteine Na-dependent exchange (Ser-L in)
   L-Cysteine [cytoplasm] + Sodium [extracellular] + L-Serine [extracellular] => L-Cysteine [extracellular] + Sodium [cytoplasm] + L-Serine [cytoplasm]
   Genes: (Slc1a4) or (Slc1a5)

106. L-serine/L-glutamine Na-dependent exchange (Gln-L in)
   L-Glutamine [extracellular] + Sodium [extracellular] + L-Serine [cytoplasm] => L-Glutamine [cytoplasm] + Sodium [cytoplasm] + L-Serine [extracellular]
   Genes: Slc1a5

107. Glutamine transport (Na, H coupled)
   L-Glutamine [extracellular] + H+ [cytoplasm] + 2 Sodium [extracellular] <=> L-Glutamine [cytoplasm] + H+ [extracellular] + 2 Sodium [cytoplasm]
   Genes: (Slc38a5) or (Slc38a3)

108. L-glutamine transport via electroneutral transporter
   L-Glutamine [cytoplasm] => L-Glutamine [mitochondrion]

109. D-Serine/Glutamine reversible exchange
   L-Glutamine [cytoplasm] + D-Serine [extracellular] <=> L-Glutamine [extracellular] + D-Serine [cytoplasm]
   Genes: (Slc7a10) and (Slc3a2)

110. L-threonine/L-glutamine Na-dependent exchange (Gln-L in)
   L-Glutamine [extracellular] + Sodium [extracellular] + L-Threonine [cytoplasm] => L-Glutamine [cytoplasm] + Sodium [cytoplasm] + L-Threonine [extracellular]
   Genes: Slc1a5

111. L-serine/L-glutamine Na-dependent exchange (Ser-L in)
   L-Glutamine [cytoplasm] + Sodium [extracellular] + L-Serine [extracellular] => L-Glutamine [extracellular] + Sodium [cytoplasm] + L-Serine [cytoplasm]
   Genes: Slc1a5

112. L-glutamine reversible transport via sodium symport
   L-Glutamine [extracellular] + Sodium [extracellular] => L-Glutamine [cytoplasm] + Sodium [cytoplasm]
   Genes: (Slc38a1) or (Slc6a14) or (Slc38a2) or (Slc38a4)

113. L-Serine/Glutamine reversible exchange
   L-Glutamine [cytoplasm] + L-Serine [extracellular] <=> L-Glutamine [extracellular] + L-Serine [cytoplasm]
   Genes: (Slc7a10) and (Slc3a2)

114. L-threonine/glycine reversible exchange
   L-Glutamine [cytoplasm] + L-Threonine [extracellular] <=> L-Glutamine [extracellular] + L-Threonine [cytoplasm]
   Genes: (Slc7a10) and (Slc3a2)

115. L-serine/L-threonine Na-dependent exchange (Ser-L in)
   Sodium [extracellular] + L-Serine [extracellular] + L-Threonine [cytoplasm] => Sodium [cytoplasm] + L-Serine [cytoplasm] + L-Threonine [extracellular]
   Genes: (Slc1a4) or (Slc1a5)

116. L-Serine/Glycine reversible exchange
   Glycine [cytoplasm] + L-Serine [extracellular] <=> Glycine [extracellular] + L-Serine [cytoplasm]
   Genes: (Slc7a10) and (Slc3a2)

117. Glycine reversible transport via proton symport
   Glycine [extracellular] + H+ [extracellular] <=> Glycine [cytoplasm] + H+ [cytoplasm]
   Genes: Slc36a1

118. Glycine passive transport to mitochondria
   Glycine [cytoplasm] <=> Glycine [mitochondrion]

119. Glycine passive transport to peroxisome
   Glycine [cytoplasm] <=> Glycine [peroxisome]

120. D-Serine/Glycine reversible exchange
   Glycine [cytoplasm] + D-Serine [extracellular] <=> Glycine [extracellular] + D-Serine [cytoplasm]
   Genes: (Slc7a10) and (Slc3a2)

121. Glycine transport via sodium symport
   Glycine [extracellular] + Sodium [extracellular] => Glycine [cytoplasm] + Sodium [cytoplasm]
   Genes: (Slc38a1) or (Slc6a14) or (Slc38a2) or (Slc38a4)

122. L-threonine/glycine reversible exchange
   Glycine [cytoplasm] + L-Threonine [extracellular] <=> Glycine [extracellular] + L-Threonine [cytoplasm]
   Genes: (Slc7a10) and (Slc3a2)

123. L-serine transport, peroxisomal
   L-Serine [cytoplasm] <=> L-Serine [peroxisome]

124. L-serine/L-threonine Na-dependent exchange (Thr-L in)
   Sodium [extracellular] + L-Serine [cytoplasm] + L-Threonine [extracellular] => Sodium [cytoplasm] + L-Serine [extracellular] + L-Threonine [cytoplasm]
   Genes: (Slc1a4) or (Slc1a5)

125. L-serine via sodium symport
   Sodium [extracellular] + L-Serine [extracellular] => Sodium [cytoplasm] + L-Serine [cytoplasm]
   Genes: (Slc38a1) or (Slc6a14) or (Slc38a2) or (Slc38a4)

126. L-threonine/L-glutamine Na-dependent exchange (Thr-L in)
   L-Glutamine [cytoplasm] + Sodium [extracellular] + L-Threonine [extracellular] => L-Glutamine [extracellular] + Sodium [cytoplasm] + L-Threonine [cytoplasm]
   Genes: Slc1a5

127. L-threonine  via sodium symport
   Sodium [extracellular] + L-Threonine [extracellular] => Sodium [cytoplasm] + L-Threonine [cytoplasm]
   Genes: (Slc6a14) or (Slc38a1) or (Slc38a2)

128. L-asparagine transport in via sodium symport
   L-Asparagine [extracellular] + Sodium [extracellular] => L-Asparagine [cytoplasm] + Sodium [cytoplasm]
   Genes: (Slc38a1) or (Slc6a14) or (Slc38a2) or (Slc38a4)

129. Alanine-Sodium symporter
   L-Alanine [extracellular] + Sodium [extracellular] => L-Alanine [cytoplasm] + Sodium [cytoplasm]
   Genes: (Slc38a2) or (Slc7a2) or (Slc6a14) or (Slc7a1) or (Slc38a1) or (Slc38a4) or (Slc7a3)

130. 5,6,7,8-Tetrahydrofolate transport, diffusion, mitochondrial
   5;6;7;8-Tetrahydrofolate [cytoplasm] <=> 5;6;7;8-Tetrahydrofolate [mitochondrion]

131. 6-glutamyl-DHF transport,m mitochondrial
   haxglutamyl folate (DHF) [mitochondrion] => haxglutamyl folate (DHF) [cytoplasm]

132. 6-glutamyl-DHF transport, lysosomal
   haxglutamyl folate (DHF) [cytoplasm] => haxglutamyl folate (DHF) [lysosome]

133. Cholesterol precursor intracellular transport
   7-Dehydrocholesterol [endoplasmic_reticulum] <=> 7-Dehydrocholesterol [cytoplasm]

134. 4 aminobutyrate reversible transport in via proton symport
   4-Aminobutanoate [extracellular] + H+ [extracellular] <=> 4-Aminobutanoate [cytoplasm] + H+ [cytoplasm]
   Genes: Slc36a1

135. 4 aminobutanoate mitochondrial transport via diffusion
   4-Aminobutanoate [cytoplasm] <=> 4-Aminobutanoate [mitochondrion]

136. ABUTt4(2)r
   4-Aminobutanoate [extracellular] + 2 Sodium [extracellular] <=> 4-Aminobutanoate [cytoplasm] + 2 Sodium [cytoplasm]
   Genes: (Slc6a1) or (Slc6a11) or (Slc6a13) or (Slc6a12)

137. Acetoacetate mitochondrial transport via H+ symport
   Acetoacetate [cytoplasm] + H+ [cytoplasm] <=> Acetoacetate [mitochondrion] + H+ [mitochondrion]
   Genes: Slc16a1

138. Acetoacetate transport via diffusion, glyoxysome
   Acetoacetate [cytoplasm] <=> Acetoacetate [peroxisome]

139. Acetaldehyde reversible transport
   Acetaldehyde [extracellular] <=> Acetaldehyde [cytoplasm]

140. Acetaldehyde mitochondrial diffusion
   Acetaldehyde [mitochondrion] <=> Acetaldehyde [cytoplasm]

141. Acetyl CoA transport  nuclear
   Acetyl-CoA [cytoplasm] <=> Acetyl-CoA [nucleus]

142. Acetone transport via proton symport
   Acetone [extracellular] + H+ [extracellular] <=> Acetone [cytoplasm] + H+ [cytoplasm]
   Genes: (Slc16a1) or (Slc16a3) or (Slc16a7)

143. Acetone mitochondrial transport via proton symport
   Acetone [cytoplasm] + H+ [cytoplasm] <=> Acetone [mitochondrion] + H+ [mitochondrion]
   Genes: Slc16a1

144. N-acetyl-glucosamine lysosomal efflux
   N-Acetyl-D-glucosamine [lysosome] => N-Acetyl-D-glucosamine [cytoplasm]

145. Acetylcholin transport, nuclear trhough pores
   Acetylcholine [nucleus] <=> Acetylcholine [cytoplasm]

146. Acetate reversible transport via proton symport
   Acetate [extracellular] + H+ [extracellular] <=> Acetate [cytoplasm] + H+ [cytoplasm]

147. Acetate mitochondrial transport via proton symport
   Acetate [cytoplasm] + H+ [cytoplasm] <=> Acetate [mitochondrion] + H+ [mitochondrion]

148. Adenosine facilated transport in cytosol
   Adenosine [extracellular] <=> Adenosine [cytoplasm]
   Genes: (Slc29a2) or (Slc29a1)

149. Equilibrative nucleoside transporter, mitochondrial
   Adenosine [cytoplasm] <=> Adenosine [mitochondrion]
   Genes: Slc29a1

150. Adenosine transport (Na/Adn cotransport)
   Adenosine [extracellular] + Sodium [extracellular] => Adenosine [cytoplasm] + Sodium [cytoplasm]
   Genes: (Slc28a1) or (Slc28a1) or (Slc28a3) or (Slc28a2)

151. Adenosine transport (1:2 Na/Adn cotransport)
   Adenosine [extracellular] + 2 Sodium [extracellular] => Adenosine [cytoplasm] + 2 Sodium [cytoplasm]
   Genes: Slc28a3

152. ADP transporter, peroxisomal
   ADP [cytoplasm] <=> ADP [peroxisome]

153. Fatty acid intracellular transport
   adrenyl coenzyme A [cytoplasm] <=> adrenyl coenzyme A [peroxisome]

154. S-Adenosyl-L-homocysteine intracellular diffusion
   S-Adenosyl-L-homocysteine [cytoplasm] <=> S-Adenosyl-L-homocysteine [endoplasmic_reticulum]

155. S-Adenosyl-L-methionine intracellular diffusion
   S-Adenosyl-L-methionine [cytoplasm] <=> S-Adenosyl-L-methionine [endoplasmic_reticulum]

156. AMP transporter, peroxisome
   AMP [cytoplasm] <=> AMP [peroxisome]

157. Fatty acid intracellular transport
   arachidyl coenzyme A [cytoplasm] <=> arachidyl coenzyme A [peroxisome]

158. Fatty acid intracellular transport
   C20:4-CoA [cytoplasm] <=> C20:4-CoA [peroxisome]

159. ARGtiDF
   L-Arginine [extracellular] => L-Arginine [cytoplasm]
   Genes: (Slc7a1) or (Slc7a2) or (Slc38a4) or (Slc7a3)

160. Arginine mitochondrial transport via ornithine carrier
   L-Arginine [cytoplasm] + H+ [mitochondrion] <=> L-Arginine [mitochondrion] + H+ [cytoplasm]
   Genes: (Slc25a2) or (Slc25a15)